997879.7 (emmamglass/PATHGENN): One carbon pool by folate
Organism: Bacteroides fragilis CL03T12C07
17 reactions and 14 genes.
The model file names no subsystems; reactions are grouped by the subsystem or pathway that their identifiers have in BiGG, VMH, KEGG or MetaCyc, so a group may be only a fragment of its pathway.
Gene identifiers with a prefix, such as bfs:BF9343_0842, appear to be sequence matches in KEGG and can belong to other species.

- 5-Formyltetrahydrofolate + ATP -> ADP + Phosphate + 5-10-Methenyltetrahydrofolate in the cytosol. 5-Formyltetrahydrofolate Cyclo-Ligase (EC 6.3.3.2), encoded by bfs:BF9343_0842 or lpil:LIP_0154.
- N-Formyl-GAR + 2 H+ + Tetrahydrofolate <-> 5-10-Methenyltetrahydrofolate + H2O + GAR in the cytosol. N2-Formyl-N1-(5-phospho-D-ribosyl)glycinamide formyltransferase (EC 2.1.2.2), encoded by bfs:BF9343_0178 or bfs:BF9343_2139.
- H+ + 10-Formyltetrahydrofolate <-> H2O + 5-10-Methenyltetrahydrofolate in the cytosol. Methenyltetrahydrofolate Cyclohydrolase (EC 3.5.4.9), encoded by bfr:BF3219.
- NADPH + 5-10-Methenyltetrahydrofolate <-> NADP + 5-10-Methylenetetrahydrofolate in the cytosol. Methylenetetrahydrofolate Dehydrogenase (Nadp+) (EC 1.5.1.5), encoded by bfr:BF3219.
- NADH + H+ + 5-10-Methylenetetrahydrofolate <-> NAD + 5-Methyltetrahydrofolate in the cytosol. 5-Methyltetrahydrofolate:Nad+ Oxidoreductase (EC 1.5.1.20), encoded by bfr:BF4092.
- NADPH + H+ + 5-10-Methylenetetrahydrofolate <-> NADP + 5-Methyltetrahydrofolate in the cytosol. 5,10-methylenetetrahydrofolate reductase (FADH)-(NADP) (EC 1.5.1.20), encoded by bfr:BF4092.
- 5-Formiminotetrahydrofolate + 2 H+ <-> NH3 + 5-10-Methenyltetrahydrofolate in the cytosol. 5-Formiminotetrahydrofolate ammonia-lyase (cyclizing) (EC 4.3.1.4), encoded by mgin:FRZ54_10445.
- H+ + 5-Formyltetrahydrofolate -> H2O + 5-10-Methenyltetrahydrofolate in the cytosol. RXN-6321 (EC 2.1.2.10), encoded by bfr:BF1303.
- L-Glutamate + 5-Formyltetrahydrofolate -> N-Formyl-L-glutamate + H+ + Tetrahydrofolate in the cytosol. 5-Formyltetrahydrofolate:L-glutamate N-formiminotransferase (EC 2.1.2.5), encoded by mgin:FRZ54_10445 or bfr:BF4147.
- Formate + ATP + Tetrahydrofolate <-> ADP + Phosphate + 10-Formyltetrahydrofolate in the cytosol. Formate--Tetrahydrofolate Ligase (EC 6.3.4.3), encoded by bfr:BF2202.
- L-Methionyl-tRNA + 10-Formyltetrahydrofolate <-> N-Formylmethionyl-tRNA + H+ + Tetrahydrofolate in the cytosol. 10-Formyltetrahydrofolate:L-methionyl-tRNA N-formyltransferase (EC 2.1.2.9), encoded by exm:U719_10860 or srb:P148_SR1C001G0826 or bfr:BF3903.
- Folate + 2 NADPH + 2 H+ <-> 2 NADP + Tetrahydrofolate in the cytosol. 5,6,7,8-Tetrahydrofolate:Nadp+ Oxidoreductase (EC 1.5.1.3), encoded by bfr:BF3735.
- NADP + Tetrahydrofolate <-> NADPH + H+ + Dihydrofolate in the cytosol. 5,6,7,8-tetrahydrofolate:NADP+ oxidoreductase (EC 1.5.1.3), encoded by bfr:BF3735.
- NAD + Dihydrofolate <-> NADH + H+ + Folate in the cytosol. Dihydrofolate:NAD+ oxidoreductase (EC 1.5.1.3), encoded by bfr:BF3735.
- 2 NAD + Tetrahydrofolate <-> 2 NADH + 2 H+ + Folate in the cytosol. 5,6,7,8-Tetrahydrofolate:NAD+ oxidoreductase (EC 1.5.1.3), encoded by bfr:BF3735.
- NADP + Dihydrofolate <-> NADPH + H+ + Folate in the cytosol. Dihydrofolate:NADP+ oxidoreductase (EC 1.5.1.3), encoded by bfr:BF3735.
- NADH + H+ + Dihydrofolate <-> NAD + Tetrahydrofolate in the cytosol. 5,6,7,8-Tetrahydrofolate:NAD+ oxidoreductase (EC 1.5.1.3), encoded by bfr:BF3735.

Genes: bfr:BF2202, bfs:BF9343_0178, bfs:BF9343_2139, bfs:BF9343_0842, lpil:LIP_0154, bfr:BF1303, bfr:BF3219, mgin:FRZ54_10445, bfr:BF4147, bfr:BF3735, exm:U719_10860, srb:P148_SR1C001G0826, bfr:BF3903, bfr:BF4092